One subsystem of 1120942.4 (emmamglass/ProbioticsAndWomensHealth), a genome-scale metabolic model of Schaalia georgiae DSM 6843: 6 reactions and 5 genes.
The model file names no subsystems; reactions are grouped by the subsystem or pathway that their identifiers have in BiGG, VMH, KEGG or MetaCyc, so a group may be only a fragment of its pathway.
Identifiers like soo:FBF35_02920 are KEGG genes, often of other species, which seem to stand in for this genome's matching genes.

- NAD + CoA + 3-Oxopropanoate <=> NADH + CO2 + Acetyl-CoA in the cytosol. 3-Oxopropanoate:NAD+ oxidoreductase (decarboxylating, (EC 1.2.1.18, 1.2.1.27), encoded by soo:FBF35_02920.
- NADP + CoA + 3-Oxopropanoate <=> NADPH + CO2 + Acetyl-CoA in the cytosol. 3-Oxopropanoate:NADP+ oxidoreductase (decarboxylating, (EC 1.2.1.18), encoded by soo:FBF35_02920.
- 3-Hydroxypropanoyl-CoA <=> H2O + Acrylyl-CoA in the cytosol. 3-Hydroxypropionyl-CoA hydro-lyase (EC 4.2.1.116, 4.2.1.17), encoded by dex:HWD60_13890.
- Acrylyl-CoA + FADH2 => FAD + Propionyl-CoA in the cytosol. Propanoyl-Coa:(Acceptor) 2,3-Oxidoreductase (EC 1.3.99.3), encoded by gbi:PG2T_09165.
- L-Aspartate + H+ => beta-Alanine + CO2 in the cytosol. L-Aspartate 1-Carboxy-Lyase (Beta-Alanine-Forming) (EC 4.1.1.11, 4.1.1.15), encoded by amy:ADJ76_00155.
- beta-Alanine + ATP + Pantoate => PPi + AMP + 2 H+ + PAN in the cytosol. Pantoate:Beta-Alanine Ligase (Amp-Forming) (EC 6.3.2.1), encoded by amy:ADJ76_00150.

Subsystem: beta-Alanine metabolism